Nucleotide metabolism - Macrococcus epidermidis
KEGG pathway mepi01232
Organism: Macrococcus epidermidis (Prokaryotes > Bacteria > Bacilli > Macrococcus)
The steps and any description are KEGG's general ones. This genome's genes are matched to them by orthology.
Only part of this genome's gene assignments is listed here.
Class: Pathway map

Deoxyribonucleotide biosynthesis, ADP/GDP/CDP/UDP => dATP/dGTP/dCTP/dUTP (module M00053, complete in this genome):
1. ADP => dADP. dADP + Thioredoxin disulfide + H2O <=> Thioredoxin + ADP (R02017, EC 1.17.4.1). Catalysed by ribonucleoside-diphosphate reductase alpha chain: nrdE (KFV12_03790); ribonucleoside-diphosphate reductase beta chain: nrdF (KFV12_03795).
2. dADP <=> dATP. ATP + dADP <=> ADP + dATP (R01137, EC 2.7.4.6). Catalysed by nucleoside-diphosphate kinase: ndk (KFV12_07705).
3. New starting compound: GDP => dGDP. dGDP + Thioredoxin disulfide + H2O <=> GDP + Thioredoxin (R02019, EC 1.17.4.1). Catalysed by ribonucleoside-diphosphate reductase alpha chain: nrdE; ribonucleoside-diphosphate reductase beta chain: nrdF.
4. dGDP <=> dGTP. ATP + dGDP <=> ADP + dGTP (R01857, EC 2.7.4.6). Catalysed by nucleoside-diphosphate kinase: ndk.
5. New starting compound: CDP => dCDP. dCDP + Thioredoxin disulfide + H2O <=> Thioredoxin + CDP (R02024, EC 1.17.4.1). Catalysed by ribonucleoside-diphosphate reductase alpha chain: nrdE; ribonucleoside-diphosphate reductase beta chain: nrdF.
6. dCDP <=> dCTP. ATP + dCDP <=> ADP + dCTP (R02326, EC 2.7.4.6). Catalysed by nucleoside-diphosphate kinase: ndk.
7. New starting compound: UDP <=> dUDP. dUDP + Thioredoxin disulfide + H2O <=> Thioredoxin + UDP (R02018, EC 1.17.4.1). Catalysed by ribonucleoside-diphosphate reductase alpha chain: nrdE; ribonucleoside-diphosphate reductase beta chain: nrdF.
8. dUDP <=> dUTP. ATP + dUDP <=> ADP + dUTP (R02331, EC 2.7.4.6). Catalysed by nucleoside-diphosphate kinase: ndk.

Guanine ribonucleotide biosynthesis, IMP => GDP,GTP (module M00050, complete in this genome):
1. IMP => Xanthosine 5'-phosphate. IMP + NAD+ + H2O <=> Xanthosine 5'-phosphate + NADH + H+ (R01130, EC 1.1.1.205). Catalysed by IMP dehydrogenase: guaB (KFV12_13190).
2. Xanthosine 5'-phosphate => GMP. ATP + Xanthosine 5'-phosphate + Ammonia <=> AMP + Diphosphate + GMP (R01230, EC 6.3.5.2). Catalysed by GMP synthase (glutamine-hydrolysing): guaA (KFV12_13185). Alternatively: ATP + Xanthosine 5'-phosphate + L-Glutamine + H2O <=> AMP + Diphosphate + GMP + L-Glutamate (R01231, EC 6.3.5.2). Catalysed by GMP synthase (glutamine-hydrolysing): guaA.
3. GMP <=> GDP. ATP + GMP <=> ADP + GDP (R00332, EC 2.7.4.8). Catalysed by guanylate kinase: gmk (KFV12_05705).
4. GDP <=> GTP. ATP + GDP <=> ADP + GTP (R00330, EC 2.7.4.6). Catalysed by nucleoside-diphosphate kinase: ndk.

Pyrimidine ribonucleotide biosynthesis, UMP => UDP/UTP,CDP/CTP (module M00052, complete in this genome):
1. UMP <=> UDP. ATP + UMP <=> ADP + UDP (R00158, EC 2.7.4.22). Catalysed by uridylate kinase: KFV12_06030.
2. UDP <=> UTP. ATP + UDP <=> ADP + UTP (R00156, EC 2.7.4.6). Catalysed by nucleoside-diphosphate kinase: ndk.
3. UTP => CTP. ATP + UTP + Ammonia <=> ADP + Orthophosphate + CTP (R00571, EC 6.3.4.2). Catalysed by CTP synthase: KFV12_11835. Alternatively: ATP + UTP + L-Glutamine + H2O <=> ADP + Orthophosphate + CTP + L-Glutamate (R00573, EC 6.3.4.2). Catalysed by CTP synthase: KFV12_11835.
4. CTP <=> CDP. ATP + CDP <=> ADP + CTP (R00570, EC 2.7.4.6). Catalysed by nucleoside-diphosphate kinase: ndk.

Adenine ribonucleotide biosynthesis, IMP => ADP,ATP (module M00049, complete in this genome):
1. IMP => N6-(1,2-Dicarboxyethyl)-AMP. GTP + IMP + L-Aspartate <=> GDP + Orthophosphate + N6-(1,2-Dicarboxyethyl)-AMP (R01135, EC 6.3.4.4). Catalysed by adenylosuccinate synthase: KFV12_00100.
2. N6-(1,2-Dicarboxyethyl)-AMP => AMP. N6-(1,2-Dicarboxyethyl)-AMP <=> Fumarate + AMP (R01083, EC 4.3.2.2). Catalysed by adenylosuccinate lyase: purB (KFV12_10960).
3. AMP <=> ADP. ATP + AMP <=> 2 ADP (R00127, EC 2.7.4.3). Catalysed by adenylate kinase: KFV12_01830.
4. ADP <=> ATP. ATP + NDP <=> ADP + Nucleoside triphosphate (R00331, EC 2.7.4.6). Catalysed by nucleoside-diphosphate kinase: ndk.

Pyrimidine deoxyribonucleotide biosynthesis, UDP => dTTP (module M00938, partly present):
1. UDP <=> dUDP. Reaction R02018 (nrdE, nrdF), as in step 7 of module M00053.
2. dUDP <=> dUTP. Reaction R02331 (ndk), as in step 8 of module M00053.
3. dUTP => dUMP. Reaction R02100.
4. dUMP => dTMP. dUMP + 5,10-Methylenetetrahydrofolate <=> Dihydrofolate + dTMP (R02101, EC 2.1.1.45). Catalysed by thymidylate synthase: KFV12_07380.
5. dTMP => dTDP. ATP + dTMP <=> ADP + dTDP (R02094, EC 2.7.4.9). Catalysed by dTMP kinase: KFV12_12990.
6. dTDP <=> dTTP. ATP + dTDP <=> ADP + dTTP (R02093, EC 2.7.4.6). Catalysed by nucleoside-diphosphate kinase: ndk.

Further reactions:
Adenosine => Inosine. Adenosine + H2O <=> Inosine + Ammonia (R01560, EC 3.5.4.4). Catalysed by purine-nucleoside/S-methyl-5'-thioadenosine phosphorylase / adenosine deaminase: pgeF (KFV12_05345).
Inosine <=> Hypoxanthine. Inosine + Orthophosphate <=> Hypoxanthine + alpha-D-Ribose 1-phosphate (R01863, EC 2.4.2.1). Catalysed by purine-nucleoside phosphorylase: deoD (KFV12_01305); purine-nucleoside/S-methyl-5'-thioadenosine phosphorylase / adenosine deaminase: pgeF.
Guanosine <=> Guanine. Guanosine + Orthophosphate <=> Guanine + alpha-D-Ribose 1-phosphate (R02147, EC 2.4.2.1). Catalysed by purine-nucleoside phosphorylase: deoD; purine-nucleoside/S-methyl-5'-thioadenosine phosphorylase / adenosine deaminase: pgeF.
Adenine <=> AMP. AMP + Diphosphate <=> Adenine + 5-Phospho-alpha-D-ribose 1-diphosphate (R00190, EC 2.4.2.7). Catalysed by adenine phosphoribosyltransferase: KFV12_08710.
Hypoxanthine => IMP. IMP + Diphosphate <=> Hypoxanthine + 5-Phospho-alpha-D-ribose 1-diphosphate (R01132, EC 2.4.2.8). Catalysed by hypoxanthine phosphoribosyltransferase: hpt (KFV12_12845).
GMP => IMP. IMP + Ammonia + NADP+ <=> GMP + NADPH + H+ (R01134, EC 1.7.1.7). Catalysed by GMP reductase: guaC (KFV12_06485).
Deoxyguanosine => dGMP. ATP + Deoxyguanosine <=> ADP + dGMP (R01967, EC 2.7.1.113). Catalysed by deoxyguanosine kinase: KFV12_12495.
Deoxyguanosine <=> Guanine. Deoxyguanosine + Orthophosphate <=> Guanine + 2-Deoxy-D-ribose 1-phosphate (R01969, EC 2.4.2.1). Catalysed by purine-nucleoside phosphorylase: deoD.
Guanine => GMP. GMP + Diphosphate <=> Guanine + 5-Phospho-alpha-D-ribose 1-diphosphate (R01229, EC 2.4.2.22, 2.4.2.8). Catalysed by hypoxanthine phosphoribosyltransferase: hpt; xanthine phosphoribosyltransferase: xpt (KFV12_13200).
dGMP <=> dGDP. ATP + dGMP <=> ADP + dGDP (R02090, EC 2.7.4.8). Catalysed by guanylate kinase: gmk.
Uracil => UMP. UMP + Diphosphate <=> Uracil + 5-Phospho-alpha-D-ribose 1-diphosphate (R00966, EC 2.4.2.9). Catalysed by uracil phosphoribosyltransferase: upp (KFV12_11745); pyrimidine operon attenuation protein / uracil phosphoribosyltransferase: pyrR (KFV12_05390).
Uridine => UMP. ATP + Uridine <=> ADP + UMP (R00964, EC 2.7.1.48). Catalysed by uridine kinase: udk (KFV12_08575).
Uridine => UMP. GTP + Uridine <=> GDP + UMP (R00968, EC 2.7.1.48). Catalysed by uridine kinase: udk.
Uridine <=> Uracil. Uridine + Orthophosphate <=> Uracil + alpha-D-Ribose 1-phosphate (R01876, EC 2.4.2.2). Catalysed by pyrimidine-nucleoside phosphorylase: KFV12_11915.
Cytidine => CMP. ATP + Cytidine <=> ADP + CMP (R00513, EC 2.7.1.48). Catalysed by uridine kinase: udk.
CMP <=> CDP. ATP + CMP <=> ADP + CDP (R00512, EC 2.7.4.25). Catalysed by CMP/dCMP kinase: KFV12_07755.
Cytidine => CMP. GTP + Cytidine <=> GDP + CMP (R00517, EC 2.7.1.48). Catalysed by uridine kinase: udk.
Cytidine => Uridine. Cytidine + H2O <=> Uridine + Ammonia (R01878, EC 3.5.4.5). Catalysed by cytidine deaminase: KFV12_00155, KFV12_00480, cdd (KFV12_08390).
Cytidine <=> Cytosine. Cytidine + Orthophosphate <=> Cytosine + alpha-D-Ribose 1-phosphate (R02296, EC 2.4.2.2). Catalysed by pyrimidine-nucleoside phosphorylase: KFV12_11915.
dCMP => dUMP. dCMP + H2O <=> dUMP + Ammonia (R01663, EC 3.5.4.12). Catalysed by dCMP deaminase: KFV12_08500.
dUMP => dUDP. ATP + dUMP <=> ADP + dUDP (R02098, EC 2.7.4.9). Catalysed by dTMP kinase: KFV12_12990.
Deoxyuridine => dUMP. ATP + Deoxyuridine <=> ADP + dUMP (R02099, EC 2.7.1.21). Catalysed by thymidine kinase: KFV12_11785.
Deoxycytidine => dCMP. ATP + Deoxycytidine <=> ADP + dCMP (R01666, EC 2.7.1.74). Catalysed by deoxyadenosine/deoxycytidine kinase: KFV12_12500.
dCMP <=> dCDP. ATP + dCMP <=> ADP + dCDP (R01665, EC 2.7.4.25). Catalysed by CMP/dCMP kinase: KFV12_07755.
Deoxycytidine => Deoxyuridine. Deoxycytidine + H2O <=> Deoxyuridine + Ammonia (R02485, EC 3.5.4.5). Catalysed by cytidine deaminase: KFV12_00155, KFV12_00480, cdd.
Thymidine => dTMP. ATP + Thymidine <=> ADP + dTMP (R01567, EC 2.7.1.21). Catalysed by thymidine kinase: KFV12_11785.
Thymidine <=> Thymine. Thymidine + Orthophosphate <=> Thymine + 2-Deoxy-D-ribose 1-phosphate (R01570, EC 2.4.2.2). Catalysed by pyrimidine-nucleoside phosphorylase: KFV12_11915.
Adenosine <=> Adenine. Adenosine + Orthophosphate <=> Adenine + alpha-D-Ribose 1-phosphate (R01561, EC 2.4.2.1). Catalysed by purine-nucleoside phosphorylase: deoD; purine-nucleoside/S-methyl-5'-thioadenosine phosphorylase / adenosine deaminase: pgeF.
Xanthine => Xanthosine 5'-phosphate. Xanthosine 5'-phosphate + Diphosphate <=> Xanthine + 5-Phospho-alpha-D-ribose 1-diphosphate (R02142, EC 2.4.2.22, 2.4.2.8). Catalysed by hypoxanthine phosphoribosyltransferase: hpt; xanthine phosphoribosyltransferase: xpt.
Xanthosine <=> Xanthine. Xanthosine + Orthophosphate <=> Xanthine + alpha-D-Ribose 1-phosphate (R02297, EC 2.4.2.1). Catalysed by purine-nucleoside phosphorylase: deoD.
ATP => dATP. ATP + Formate <=> dATP + CO2 + H2O (R11634, EC 1.1.98.6). Catalysed by ribonucleoside-triphosphate reductase (formate): nrdD (KFV12_12250).
GTP => dGTP. GTP + Formate <=> dGTP + CO2 + H2O (R11633, EC 1.1.98.6). Catalysed by ribonucleoside-triphosphate reductase (formate): nrdD.
UTP => dUTP. UTP + Formate <=> dUTP + CO2 + H2O (R11635, EC 1.1.98.6). Catalysed by ribonucleoside-triphosphate reductase (formate): nrdD.
CTP => dCTP. CTP + Formate <=> dCTP + CO2 + H2O (R11636, EC 1.1.98.6). Catalysed by ribonucleoside-triphosphate reductase (formate): nrdD.
XTP => Xanthosine 5'-phosphate. XTP + H2O <=> Xanthosine 5'-phosphate + Diphosphate (R02720, EC 3.6.1.66). Catalysed by XTP/dITP diphosphohydrolase: KFV12_08935.
dIDP <=> dITP. ATP + dIDP <=> ADP + dITP (R03530, EC 2.7.4.6). Catalysed by nucleoside-diphosphate kinase: ndk.
dITP => 2'-Deoxyinosine 5'-phosphate. dITP + H2O <=> 2'-Deoxyinosine 5'-phosphate + Diphosphate (R03531, EC 3.6.1.66). Catalysed by XTP/dITP diphosphohydrolase: KFV12_08935.
Deoxyinosine <=> Hypoxanthine. Deoxyinosine + Orthophosphate <=> Hypoxanthine + 2-Deoxy-D-ribose 1-phosphate (R02748, EC 2.4.2.1). Catalysed by purine-nucleoside phosphorylase: deoD.
IDP <=> ITP. ATP + IDP <=> ADP + ITP (R00722, EC 2.7.4.6). Catalysed by nucleoside-diphosphate kinase: ndk.
dAMP <=> dADP. ATP + dAMP <=> ADP + dADP (R01547, EC 2.7.4.3). Catalysed by adenylate kinase: KFV12_01830.
Deoxyadenosine => dAMP. ATP + Deoxyadenosine <=> ADP + dAMP (R02089, EC 2.7.1.76). Catalysed by deoxyadenosine/deoxycytidine kinase: KFV12_12500.
Deoxyadenosine <=> Adenine. Deoxyadenosine + Orthophosphate <=> Adenine + 2-Deoxy-D-ribose 1-phosphate (R02557, EC 2.4.2.1). Catalysed by purine-nucleoside phosphorylase: deoD.

Modules complete in this genome:
Adenine ribonucleotide biosynthesis, IMP => ADP,ATP (M00049)
Guanine ribonucleotide biosynthesis, IMP => GDP,GTP (M00050)
Pyrimidine ribonucleotide biosynthesis, UMP => UDP/UTP,CDP/CTP (M00052)
Deoxyribonucleotide biosynthesis, ADP/GDP/CDP/UDP => dATP/dGTP/dCTP/dUTP (M00053)
